AGORA2 Streptococcus mitis bv 2 str F0392: Pyruvate metabolism
Organism: Streptococcus mitis bv 2 str F0392
19 reactions and 26 genes.

1. acetate kinase (ACKr), EC 2.7.2.1
   Acetate + ATP ⇌ Acetyl phosphate + ADP  (cytosol)
   Genes: WP_000167801.1 or HMPREF9178_RS07415

2. phosphotransacetylase (PTAr), EC 2.3.1.8
   Acetyl-CoA + phosphate ⇌ Acetyl phosphate + CoA  (cytosol)
   Genes: WP_000451594.1 or HMPREF9178_RS03990

3. (R)-Acetoin racemase (ACTNR)
   (R)-Acetoin ⇌ (S)-Acetoin  (cytosol)
   Genes: WP_000084992.1 or HMPREF9178_RS09850

4. alcohol dehydrogenase (glycerol) (ALCD19), EC 1.1.1.1
   D-Glyceraldehyde + H+ + NADH ⇌ Glycerol + NAD+  (cytosol)
   Genes: HMPREF9178_RS07370

5. Lactaldehyde Dehydrogenase (LCADi), EC 1.2.1.22
   H2O + (S)-lactaldehyde + NAD+ → 2 H+ + L-lactate + NADH  (cytosol)
   Genes: HMPREF9178_RS09365

6. S lactate acetaldehyde lyase formate forming (LACL)
   L-lactate → Acetaldehyde + Formate  (cytosol)
   Genes: HMPREF9178_RS04595

7. acetaldehyde dehydrogenase (acetylating) (ACALD), EC 1.2.1.10
   Acetaldehyde + CoA + NAD+ ⇌ Acetyl-CoA + H+ + NADH  (cytosol)
   Genes: HMPREF9178_RS07370

8. Acetyl-CoA:carbon-dioxide ligase (ADP-forming) (ACCOACL), EC 6.4.1.2
   Acetyl-CoA + Carboxybiotin-carboxyl-carrier protein → Holocarboxylase (biotin covalent bound to Lys residue of apoC) + Malonyl-CoA  (cytosol)
   Genes: HMPREF9178_RS06685 and HMPREF9178_RS06680

9. L-Lactate dehydrogenase, irreversible (L_LACD)
   2 Ferricytochrome c + L-lactate → 2 Ferrocytochrome C + 2 H+ + Pyruvate  (cytosol)
   Genes: HMPREF9178_RS04445 or WP_000204720.1

10. 2-aceto-2-hydroxybutanoate synthase (ACHBS), EC 2.2.1.6
   2-Oxobutanoate + H+ + Pyruvate → (S)-2-Aceto-2-hydroxybutanoate + CO2  (cytosol)
   Genes: WP_000411730.1

11. pyruvate formate lyase (PFL), EC 2.3.1.54
   CoA + Pyruvate → Acetyl-CoA + Formate  (cytosol)
   Genes: HMPREF9178_RS07030 or HMPREF9178_RS09880

12. pyruvate oxidase (PYROX), EC 1.2.3.3
   H+ + O2 + phosphate + Pyruvate → Acetyl phosphate + CO2 + Hydrogen peroxide  (cytosol)
   Genes: WP_000191810.1 or HMPREF9178_RS10880

13. L-Lactate dehydrogenase (ubiquinone) (L_LACD2), EC 1.1.2.3
   L-lactate + Ubiquinone-8 → Pyruvate + Ubiquinol-8  (cytosol)
   Genes: HMPREF9178_RS04445 or WP_000204720.1

14. L-Lactate dehydrogenase (menaquinone) (L_LACD3), EC 1.1.2.3
   L-lactate + Menaquinone 8 → Menaquinol 8 + Pyruvate  (cytosol)
   Genes: WP_000204720.1 or HMPREF9178_RS04445

15. Lactaldehyde reductase (glycolaldehyde) (LCAR2)
   glycolaldehyde + H+ + NADH ⇌ 1,2-Ethanediol + NAD+  (cytosol)
   Genes: WP_000190432.1

16. phosphoenolpyruvate carboxylase, reversible (PPCr), EC 4.1.1.31
   H+ + Oxaloacetate + phosphate ⇌ CO2 + H2O + Phosphoenolpyruvate  (cytosol)
   Genes: HMPREF9178_RS02755 or WP_000058156.1

17. Pyrophosphate:acetate phosphotransferase (PPIACPT)
   Acetate + Diphosphate → Acetyl phosphate + phosphate  (cytosol)
   Genes: WP_000019632.1 or HMPREF9178_RS08925

18. Hydroxyacylglutathione Hydrolase (GLYOX), EC 3.1.2.6
   H2O + (R)-S-lactoylglutathionate(1-) → Reduced glutathione + H+ + D-lactate  (cytosol)
   Genes: HMPREF9178_RS06310

19. Lactoylglutathione Lyase (LGTHL), EC 4.4.1.5
   Reduced glutathione + methylglyoxal → (R)-S-lactoylglutathionate(1-)  (cytosol)
   Genes: HMPREF9178_RS02550 or WP_000157143.1